One subsystem of AGORA2 Escherichia coli O104 H4 str 11 02093, a genome-scale metabolic model of Escherichia coli O104 H4 str 11 02093, version 2.01: 32 reactions and 44 genes.

reaction | equation | compartment | EC | gene rule | PMID
5-dehydro-D-gluconate reductase | 5-Dehydro-D-gluconate + H+ + NADPH ⇌ D-gluconate + NADP+ | cytosol | 1.1.1.69 | BAE58_RS10290 or WP_000998695.1 | -
Gluconate dehydratase | D-gluconate → 2-Dehydro-3-deoxy-D-gluconate + H2O | cytosol | 4.2.1.39 | WP_001273741.1 | -
gluconokinase | ATP + D-gluconate → 6-Phospho-D-gluconate + ADP + H+ | cytosol | 2.7.1.12 | (BAE58_RS10300 or BAE58_RS03945 or WP_000108330.1) or (BAE58_RS10300 or BAE58_RS03945 or WP_000108330.1) | -
6-phosphogluconate dehydratase | 6-Phospho-D-gluconate → 2-Dehydro-3-deoxy-D-gluconate 6-phosphate + H2O | cytosol | 4.2.1.12 | 1240771.3.4174_2.peg | -
2-dehydro-3-deoxy-phosphogluconate aldolase | 2-Dehydro-3-deoxy-D-gluconate 6-phosphate → Glyceraldehyde 3-phosphate + Pyruvate | cytosol | 4.1.2.14 | - | -
2-Deoxy-D-ribose-5-phosphate acetaldehyde-lyase | 2-deoxy-D-ribose 5-phosphate(2-) ⇌ Acetaldehyde + Glyceraldehyde 3-phosphate | cytosol | 4.1.2.4 | BAE58_RS11010 | -
Transaldolase | Glyceraldehyde 3-phosphate + Sedoheptulose 7-phosphate ⇌ D-Erythrose 4-phosphate + D-Fructose 6-phosphate | cytosol | 2.2.1.2 | 1240771.3.2234_41.peg or 1240771.3.4903_41.peg | -
Sedoheptulose 1,7-bisphosphate D-glyceraldehyde-3-phosphate-lyase | Sedoheptulose 1,7-bisphosphate ⇌ Dihydroxyacetone phosphate + D-Erythrose 4-phosphate | cytosol | 4.1.2.13 | BAE58_RS27025 or BAE58_RS22730 | -
Transketolase | D-Erythrose 4-phosphate + D-xylulose 5-phosphate(2-) ⇌ D-Fructose 6-phosphate + Glyceraldehyde 3-phosphate | cytosol | 2.2.1.1 | 1240771.3.4904_42.peg or 1240771.3.5405_42.peg | -
D-xylulose-5-phosphate:thiamin diphosphate glycolaldehydetransferase | H+ + Thiamine diphosphate + D-xylulose 5-phosphate(2-) ⇌ alpha,beta-Dihydroxyethyl-ThDP + Glyceraldehyde 3-phosphate | cytosol | - | WP_000006808.1 | -
Transketolase | alpha-D-Ribose 5-phosphate + D-xylulose 5-phosphate(2-) ⇌ Glyceraldehyde 3-phosphate + Sedoheptulose 7-phosphate | cytosol | 2.2.1.1 | 1240771.3.4904_42.peg or 1240771.3.5405_42.peg | -
ATPSedoheptulose 7-phosphate 1-phosphotransferase | ATP + Sedoheptulose 7-phosphate → ADP + H+ + Sedoheptulose 1,7-bisphosphate | cytosol | 2.7.1.11 | BAE58_RS06865 | -
Phosphogluconate Dehydrogenase | 6-Phospho-D-gluconate + NADP+ → CO2 + NADPH + D-ribulose 5-phosphate(2-) | cytosol | 1.1.1.351, 1.1.1.44 | 1240771.3.4463_18.peg | -
Ribulose 5-Phosphate 3-Epimerase | D-ribulose 5-phosphate(2-) ⇌ D-xylulose 5-phosphate(2-) | cytosol | 5.1.3.1 | BAE58_RS03670 or WP_000816280.1 | -
Ribose-5-Phosphate Isomerase | alpha-D-Ribose 5-phosphate ⇌ D-ribulose 5-phosphate(2-) | cytosol | 5.3.1.6 | 1240771.3.1578_40.peg | -
Deoxyribokinase | ATP + 2-deoxy-D-ribose → 2-deoxy-D-ribose 5-phosphate(2-) + ADP + H+ | cytosol | 2.7.1.15 | BAE58_RS06000 or WP_001300603.1 or WP_000160872.1 or WP_000350265.1 or BAE58_RS10455 | -
2-Deoxy-D-Ribose 1-Phosphate 1, 5-Phosphomutase Ec:5.4.2.7 | 2-Deoxy-D-ribose 1-phosphate ⇌ 2-deoxy-D-ribose 5-phosphate(2-) | cytosol | 5.4.2.7 | (WP_000816471.1 or WP_000090635.1 or BAE58_RS11020) or BAE58_RS09665 | -
beta-D-Glucose-6-phosphateNADP+ 1-oxoreductase | beta-D-glucose 6-phosphate + NADP+ ⇌ 6-phospho-D-glucono-1,5-lactone + H+ + NADPH | cytosol | 1.1.1.49 | 1240771.3.4175_46.peg | -
6-Phosphogluconolactonase | 6-phospho-D-glucono-1,5-lactone + H2O → 6-Phospho-D-gluconate + H+ | cytosol | 3.1.1.31 | 1240771.3.3013_32.peg | -
glucose 6-phosphate dehydrogenase | D-Glucose 6-phosphate + NADP+ → 6-phospho-D-glucono-1,5-lactone + H+ + NADPH | cytosol | - | 1240771.3.4175_46.peg | -
Glucose dehydrogenase (ubiquinone-8 as acceptor), periplasmatic | D-glucose [periplasm] + H2O [periplasm] + Ubiquinone-8 [cytosol] → D-gluconate [periplasm] + H+ [periplasm] + Ubiquinol-8 [cytosol] | several | - | - | -
beta-D-Glucose:quinone 1-oxoreductase (menaquinone) | beta D-glucose + Menaquinone 8 ⇌ Gluconolactone + Menaquinol 8 | cytosol | - | 1240771.3.2354_17.peg | -
beta-D-Glucose:quinone 1-oxoreductase (ubiquinone), irreversible | beta D-glucose + Ubiquinone-8 → Gluconolactone + Ubiquinol-8 | cytosol | - | 1240771.3.2354_17.peg | -
ATP:Sedoheptulose 1-Phosphotransferase | Sedoheptulose + ATP ⇌ Sedoheptulose 1-phosphate + ADP + H+ | cytosol | 2.7.1.3 | BAE58_RS07210 | -
L-idonate 5-dehydrogenase | 5-Dehydro-D-gluconate + H+ + NADH ⇌ L-Idonate + NAD+ | cytosol | 1.1.1.264 | (BAE58_RS10295 or WP_001197416.1) or (WP_001197416.1 or BAE58_RS10295) | -
L-indonate 5-dehydrogenase (NADP) | 5-Dehydro-D-gluconate + H+ + NADPH → L-Idonate + NADP+ | cytosol | 1.1.1.264 | (BAE58_RS10295 or WP_001197416.1) or (BAE58_RS10295 or WP_001197416.1) | -
Phosphopentomutase | alpha-D-Ribose 1-phosphate ⇌ alpha-D-Ribose 5-phosphate | cytosol | 5.4.2.-, 5.4.2.2, 5.4.2.7 | (BAE58_RS11020 or WP_000090635.1 or WP_000816471.1) or (WP_000775799.1 or BAE58_RS09035) or BAE58_RS09665 | -
Phosphoribosylpyrophosphate Synthetase | ATP + alpha-D-Ribose 5-phosphate ⇌ AMP + H+ + 5-Phospho-alpha-D-ribose 1-diphosphate | cytosol | 2.7.6.1 | BAE58_RS01160 or WP_001298109.1 | -
Ribokinase | ATP + D-ribose → ADP + H+ + alpha-D-Ribose 5-phosphate | cytosol | 2.7.1.15 | WP_001300603.1 or WP_000160872.1 or BAE58_RS06000 or WP_000350265.1 or BAE58_RS10455 | -
D-Ribulokinase | ATP + D-ribulose → ADP + H+ + D-ribulose 5-phosphate(2-) | cytosol | 2.7.1.47 | (WP_000951795.1 or BAE58_RS11440) or (BAE58_RS22765 or WP_001195605.1) | -
L-ribulokinase (L-ribulose) | ATP + L-Ribulose → ADP + H+ + L-Ribulose 5-phosphate | cytosol | 2.7.1.16 | BAE58_RS11440 or WP_000951795.1 | -
Xylulokinase | ATP + D-xylulose → ADP + H+ + D-xylulose 5-phosphate(2-) | cytosol | 2.7.1.17 | BAE58_RS04800 | -

Genes: BAE58_RS10290, WP_000998695.1, BAE58_RS06000, WP_001300603.1, WP_000160872.1, WP_000350265.1, BAE58_RS10455, BAE58_RS11010, 1240771.3.4174_2.peg, BAE58_RS27025, BAE58_RS22730, 1240771.3.4175_46.peg, WP_001273741.1, 1240771.3.4463_18.peg, BAE58_RS10300, BAE58_RS03945, WP_000108330.1, 1240771.3.2354_17.peg, BAE58_RS07210, BAE58_RS10295, WP_001197416.1, BAE58_RS06865, 1240771.3.3013_32.peg, BAE58_RS11020, WP_000090635.1, WP_000816471.1, WP_000775799.1, BAE58_RS09035, BAE58_RS09665, BAE58_RS01160, WP_001298109.1, WP_000951795.1, BAE58_RS11440, BAE58_RS22765, WP_001195605.1, BAE58_RS03670, WP_000816280.1, 1240771.3.1578_40.peg, 1240771.3.2234_41.peg, 1240771.3.4903_41.peg, WP_000006808.1, 1240771.3.4904_42.peg, 1240771.3.5405_42.peg, BAE58_RS04800

Subsystem: Pentose phosphate pathway